akk_GCF_018847015.1 (Zhangjyfree/fast-mic-manuscript): tetrahydromonapterin biosynthesis
Organism: an organism or community that the file does not name
5 reactions and 1 gene.

1. GTP 7,8-8,9-dihydrolase (rxn00299_c0), EC 3.5.4.16
   H2O + GTP → 2 H+ + Formate + 7,8-Dihydroneopterin 3'-triphosphate  (cytosol)
   Genes: NZ_CP072018_1_1856
   KEGG R00424; MetaNetX MNXR100453

2. formamidopyrimidine nucleoside triphosphate amidohydrolase (rxn03419_c0), EC 3.5.4.16
   H2O + Formamidopyrimidine nucleoside triphosphate ⇌ H+ + Formate + 2,5-Diaminopyrimidine nucleoside triphosphate  (cytosol)
   Genes: NZ_CP072018_1_1856
   MetaNetX MNXR105382

3. 2,5-Diaminopyrimidine nucleoside triphosphate mutase (rxn03421_c0), EC 3.5.4.16
   2,5-Diaminopyrimidine nucleoside triphosphate ⇌ 2,5-Diamino-6-(5'-triphosphoryl-3',4'-trihydroxy-2'-oxopentyl)- amino-4-oxopyrimidine  (cytosol)
   Genes: NZ_CP072018_1_1856
   KEGG R05048; MetaNetX MNXR105383

4. 2-Amino-4-hydroxy-6-(erythro-1,2,3-trihydroxypropyl) dihydropteridine triphosphate hydrolase (rxn03174_c0), EC 3.5.4.16
   2,5-Diamino-6-(5'-triphosphoryl-3',4'-trihydroxy-2'-oxopentyl)- amino-4-oxopyrimidine → H2O + 7,8-Dihydroneopterin 3'-triphosphate  (cytosol)
   Genes: NZ_CP072018_1_1856
   KEGG R04639; MetaNetX MNXR105370

5. GTP 8,9-hydrolase (rxn00302_c0), EC 3.5.4.16
   H2O + GTP → H+ + Formamidopyrimidine nucleoside triphosphate  (cytosol)
   Genes: NZ_CP072018_1_1856
   MetaNetX MNXR105308